Valine, leucine and isoleucine degradation - Corynebacterium pseudotuberculosis Cp162
KEGG pathway cou00280
Organism: Corynebacterium pseudotuberculosis Cp162 (Prokaryotes > Bacteria > Actinomycetota > Corynebacterium)
Derived from the reference map by orthology, which does not show that the pathway is active here.
Class: Metabolism > Amino acid metabolism

## Propanoyl-CoA metabolism, propanoyl-CoA => succinyl-CoA (module M00741, complete in this genome)
(1) Propanoyl-CoA => (S)-Methylmalonyl-CoA. ATP + Propanoyl-CoA + HCO3- <=> ADP + Orthophosphate + (S)-Methylmalonyl-CoA (R01859, EC 6.4.1.3). Catalysed by acetyl-CoA/propionyl-CoA/long-chain acyl-CoA carboxylase, biotin carboxylase, biotin carboxyl carrier protein: CP162_02605; propionyl-CoA/long-chain acyl-CoA carboxylase carboxyl transferase subunit: CP162_02650, CP162_02655; acyl-CoA carboxylase epsilon subunit: CP162_02645.
(2) (S)-Methylmalonyl-CoA <=> (R)-Methylmalonyl-CoA. (R)-Methylmalonyl-CoA <=> (S)-Methylmalonyl-CoA (R02765, EC 5.1.99.1). Catalysed by methylmalonyl-CoA/ethylmalonyl-CoA epimerase: mce (CP162_06820).
(3) (R)-Methylmalonyl-CoA <=> Succinyl-CoA (R00833, EC 5.4.99.2). Catalysed by methylmalonyl-CoA mutase: CP162_05745, scpA (CP162_05750).

## Further reactions
- L-Leucine <=> 4-Methyl-2-oxopentanoate. L-Leucine + 2-Oxoglutarate <=> 4-Methyl-2-oxopentanoate + L-Glutamate (R01090, EC 2.6.1.42). Catalysed by branched-chain amino acid aminotransferase: CP162_03900.
- Enzyme N6-(dihydrolipoyl)lysine => Enzyme N6-(lipoyl)lysine. Enzyme N6-(dihydrolipoyl)lysine + NAD+ <=> Enzyme N6-(lipoyl)lysine + NADH + H+ (R07618, EC 1.8.1.4). Catalysed by dihydrolipoyl dehydrogenase: lpdA (CP162_01330).
- (S)-3-Hydroxyisobutyrate <=> (S)-Methylmalonate semialdehyde. (S)-3-Hydroxyisobutyrate + NAD+ <=> (S)-Methylmalonate semialdehyde + NADH + H+ (R05066, EC 1.1.1.31). Catalysed by 3-hydroxyisobutyrate dehydrogenase: CP162_01530, CP162_00900.
- L-Valine <=> 3-Methyl-2-oxobutanoic acid. L-Valine + 2-Oxoglutarate <=> 3-Methyl-2-oxobutanoic acid + L-Glutamate (R01214, EC 2.6.1.42). Catalysed by branched-chain amino acid aminotransferase: CP162_03900.
- L-Isoleucine <=> (S)-3-Methyl-2-oxopentanoic acid. L-Isoleucine + 2-Oxoglutarate <=> (S)-3-Methyl-2-oxopentanoic acid + L-Glutamate (R02199, EC 2.6.1.42). Catalysed by branched-chain amino acid aminotransferase: CP162_03900.

## Modules complete in this genome
- Propanoyl-CoA metabolism, propanoyl-CoA => succinyl-CoA (M00741)
